# Cardiolipin Biosynthesis CL(i-16:0/i-16:0/18:0/i-20:0) (PW546114)

Organism: Mus musculus
Category: Metabolic
Propagated by homology from PW466691

## Description
Cardiolipin (CL) is an important component of the inner mitochondrial membrane where it constitutes about 20% of the total lipid composition. It is essential for the optimal function of numerous enzymes that are involved in mitochondrial energy metabolism (Wikipedia). Cardiolipin biosynthesis occurs mainly in the mitochondria, but there also exists an alternative synthesis route for CDP-diacylglycerol that takes place in the endoplasmic reticulum. This second route may supplement this pathway. All membrane-localized enzymes are coloured dark green in the image. First, dihydroxyacetone phosphate (or glycerone phosphate) from glycolysis is used by the cytosolic enzyme glycerol-3-phosphate dehydrogenase [NAD(+)] to synthesize sn-glycerol 3-phosphate. Second, the mitochondrial outer membrane enzyme glycerol-3-phosphate acyltransferase esterifies an acyl-group to the sn-1 position of sn-glycerol 3-phosphate to form 1-acyl-sn-glycerol 3-phosphate (lysophosphatidic acid or LPA). Third, the enzyme 1-acyl-sn-glycerol-3-phosphate acyltransferase converts LPA into phosphatidic acid (PA or 1,2-diacyl-sn-glycerol 3-phosphate) by esterifying an acyl-group to the sn-2 position of the glycerol backbone. PA is then transferred to the inner mitochondrial membrane to continue cardiolipin synthesis. Fourth, magnesium-dependent phosphatidate cytidylyltransferase catalyzes the conversion of PA into CDP-diacylglycerol. Fifth, CDP-diacylglycerol--glycerol-3-phosphate 3-phosphatidyltransferase synthesizes phosphatidylglycerophosphate (PGP). Sixth, phosphatidylglycerophosphatase and protein-tyrosine phosphatase dephosphorylates PGP to form phosphatidylglycerol (PG). Last, cardiolipin synthase catalyzes the synthesis of cardiolipin by transferring a phosphatidyl group from a second CDP-diacylglycerol to PG. It requires a divalent metal cation cofactor.

## Reactions among these elements
1. Dihydroxyacetone phosphate + NADH => Glycerol 3-phosphate + NAD; catalyst: Glycerol-3-phosphate dehydrogenase [NAD(+)], cytoplasmic (Gpd1)

## Proteins
Glycerol-3-phosphate dehydrogenase [NAD(+)], cytoplasmic (Gpd1, P13707); Glycerol-3-phosphate dehydrogenase [NAD(+)], cytoplasmic (Gpd1, Q5DTS5); 1-Acyl-sn-glycerol-3-phosphate acyltransferase epsilon (Agpat5, Q9D1E8); 1-acyl-sn-glycerol-3-phosphate acyltransferase epsilon (Agpat5, Q8CGN6); Phosphatidate cytidylyltransferase 2 (Cds2, Q99L43); Phosphatidate cytidylyltransferase 2 (Cds2, Q6NSU1); CDP-diacylglycerol--glycerol-3-phosphate 3-phosphatidyltransferase, mitochondrial (Pgs1, Q8BHF7); CDP-diacylglycerol--glycerol-3-phosphate 3-phosphatidyltransferase, mitochondrial (Pgs1, Q8R4R7); Phosphatidylglycerophosphatase and protein-tyrosine phosphatase 1 (Ptpmt1, Q66GT5); Phosphatidylglycerophosphatase and protein-tyrosine phosphatase 1 (Ptpmt1, Q9D622); Glycerol-3-phosphate acyltransferase; Cardiolipin synthase

## Genes in the diagram
Gpam, Crls1

## Metabolites
CDP-DG(i-16:0/i-16:0); Coenzyme A; Cytidine monophosphate; Cytidine triphosphate; Dihydroxyacetone phosphate; Glycerol 3-phosphate; Hydrogen Ion; Isohexadecanoyl-CoA; NAD; NADH; PG(16:0/16:0); Phosphate; Pyrophosphate; Water